1163739.3 (emmamglass/PATHGENN), a genome-scale metabolic model of Helicobacter pylori Shi417: subsystems with one or two reactions
The model file names no subsystems; reactions are grouped by the subsystem or pathway that their identifiers have in BiGG, VMH, KEGG or MetaCyc, so a group may be only a fragment of its pathway.
The model names genes by KEGG entries, such as hhr:HPSH417_06870. These are probably homologs, not this organism's own genes.

- DMAPP + tRNA <=> PPi + tRNA containing 6-isopentenyladenosine in the cytosol. delta2-isopentenyl-diphosphate:tRNA isopentenyltransferase (EC 2.5.1.75), encoded by hhr:HPSH417_06870.
Subsystem: Zeatin biosynthesis

- UDP-N-acetylglucosamine + Undecaprenylphosphate <=> UMP + Undecaprenyl diphospho N-acetyl-glucosamine in the cytosol. Udp-N-Acetyl-D-Glucosamine:Undecaprenyl-Phosphate N-Acetyl-D-Glucosamine Phosphotransferase (EC 2.7.8.33), encoded by hpu:HPCU_08090.
Subsystem: enterobacterial common antigen biosynthesis

- O2 + Benzoyl-CoA + NADPH + H+ => 2,3-Dihydro-2,3-dihydroxybenzoyl-CoA + H2O + NADP in the cytosol. Benzoyl-Coa,Nadph:Oxygen Oxidoreductase (2,3-Hydroxylating) (EC 1.14.12.21, 1.14.13.208), encoded by ppk:U875_06790.
Subsystem: benzoyl-CoA degradation I (aerobic)

- HMG-CoA => Acetyl-CoA + Acetoacetate in the cytosol. (S)-3-Hydroxy-3-Methylglutaryl-Coa Acetoacetate-Lyase (Acetyl-Coa-Forming) (EC 4.1.3.4), no gene assigned.
- Acetoacetate + Succinyl-CoA <=> Succinate + Acetoacetyl-CoA in the cytosol. Succinyl-Coa:Acetoacetate Coa-Transferase (EC 2.8.3.5), encoded by hhr:HPSH417_03310 or bfv:C628_06315 or hhq:HPSH169_03560 or hps:HPSH_03395.
Subsystem: Synthesis and degradation of ketone bodies

- Molybdopterin + ATP <=> 5'-O-{[({[(5aR,8R,9aR)-2-amino-4-oxo-6-sulfanyl-7-sulfido-3,5,5a,8,9a,10-hexahydro-4H-pyrano[3,2-g]pteridin-8-yl]methoxy}phosphinato)oxy]phosphinato}adenosine + PPi in the cytosol. ATP:molybdopterin adenylyltransferase (EC 2.7.7.75), encoded by hhq:HPSH169_04100.
- Molybdate + 5'-O-{[({[(5aR,8R,9aR)-2-amino-4-oxo-6-sulfanyl-7-sulfido-3,5,5a,8,9a,10-hexahydro-4H-pyrano[3,2-g]pteridin-8-yl]methoxy}phosphinato)oxy]phosphinato}adenosine + H+ <=> Mo-molybdopterin + H2O + AMP in the cytosol. Adenylyl-Molybdopterin:Molybdate Molybdate Transferase (Amp-Forming) (EC 2.10.1.1), encoded by hhr:HPSH417_00845 or aai:AARI_04680 or mtim:DIR46_19090 or fpl:Ferp_1948.
Subsystem: molybdenum cofactor biosynthesis

- L-Aspartate + H+ => beta-Alanine + CO2 in the cytosol. L-Aspartate 1-Carboxy-Lyase (Beta-Alanine-Forming) (EC 4.1.1.11, 4.1.1.15), encoded by hey:MWE_1561 or hhr:HPSH417_00155.
- Pantoate + ATP + beta-Alanine => PAN + PPi + AMP + 2 H+ in the cytosol. Pantoate:Beta-Alanine Ligase (Amp-Forming) (EC 6.3.2.1), encoded by hhr:HPSH417_00030.
Subsystem: beta-Alanine metabolism

- Acrylamide + H2O => Acrylate + NH3 in the cytosol. Acrylamidase (EC 3.5.1.4), encoded by hhp:HPSH112_01770 or vei:Veis_0353.
Subsystem: Styrene degradation

- Perillyl alcohol + NAD <=> Perillaldehyde + NADH + H+ in the cytosol. Perillyl-alcohol:NAD+ oxidoreductase (EC 1.1.1.144), encoded by ag:AAC25032.
Subsystem: Limonene and pinene degradation

- CMP-KDO + kdo2-lipid iva <=> Kdo3-lipid IVA + CMP + H+ in the cytosol. Cmp-3-Deoxy-D-Manno-Oct-2-Ulosonate:(Kdo)2-Lipid Iva 3-Deoxy-D-Manno-Oct-2-Ulosonate Transferase [(2->8) Glycosidic Bond-Forming] (EC 2.4.99.14), encoded by gdj:Gdia_3122 or hhr:HPSH417_04665 or hhl:Halha_2401.
Subsystem: Kdo transfer to lipid IVA III (Chlamydia)

- 4-Coumarate + H+ => 4-Vinylphenol + CO2 in the cytosol. phenylacrylic acid decarboxylase (EC 4.1.1.-), encoded by hhr:HPSH417_07195.
- Caffeate + H+ => 3,4-Dihydroxystyrene + CO2 in the cytosol. rxn02415 (EC 4.1.1.-), encoded by hhr:HPSH417_07195.
Subsystem: Phenylpropanoid biosynthesis

- H+ + H2CO3 <=> H2O + CO2 in the cytosol. Carbonic acid hydro-lyase (EC 4.2.1.1), encoded by mrm:A7982_13556 or hhr:HPSH417_05820 or hhr:HPSH417_00020 or arq:BWQ92_12045.
Subsystem: cyanate degradation

- 3-Oxostearoyl-CoA + NADPH + H+ <=> 3-Hydroxystearoyl-CoA + NADP in the cytosol. rxn07573 (EC 1.1.1.-), encoded by hhr:HPSH417_02690 or pmx:PERMA_1399.
Subsystem: Biosynthesis of unsaturated fatty acids

- Selenide + O-Acetyl-L-serine <=> Selenocysteine + Acetate in the cytosol. O3-Acetyl-L-serine acetate-lyase (adding hydrogen sulfide) (EC 2.5.1.47), encoded by hhr:HPSH417_00515.
Subsystem: superpathway of seleno-compound metabolism

- L-Inositol + NAD <=> 2-Inosose + NADH + H+ in the cytosol. myo-Inositol:NAD+ 2-oxidoreductase (EC 1.1.1.18), encoded by brz:CFK38_02575.
- D-Glucose + ATP <=> ADP + H+ + D-glucose-6-phosphate in the cytosol. Hexokinase (EC 2.7.1.1, 2.7.1.2), encoded by hps:HPSH_05665.
Subsystem: Streptomycin biosynthesis

- Glucose-1-phosphate + UTP <=> PPi + UDP-glucose in the cytosol. GALU (EC 2.7.7.9), encoded by hps:HPSH_03630.
Subsystem: Pentose and glucuronate interconversions

- L-Alanine <=> D-Alanine in the cytosol. ALAR (EC 5.1.1.1), encoded by hhr:HPSH417_04585.
- ATP + 2 D-Alanine => ADP + Phosphate + H+ + Ala-Ala in the cytosol. ALAALAr (EC 6.3.2.4), encoded by hhr:HPSH417_03555.
Subsystem: D-Alanine metabolism

- UDP-glucose <=> UDP-galactose in the cytosol. 4-epimerase (EC 5.1.3.2), encoded by hhr:HPSH417_05160.
Subsystem: Galactose metabolism

- Ethyne + H2O + ATP + H+ + Reducedferredoxin <=> Ethylene + ADP + Phosphate + Oxidizedferredoxin in the cytosol. Reduced Ferredoxin:Acetylene Oxidoreductase (Atp-Hydrolysing) (EC 1.18.6.1), encoded by mvu:Metvu_0884 or pdu:PDUR_13315.
- cis-3-Chloro-2-propene-1-ol + NAD <=> cis-3-Chloroallyl aldehyde + NADH + H+ in the cytosol. cis-3-Chloro-2-propene-1-ol:NAD+ oxidoreductase (EC 1.1.1.1), encoded by hya:HY04AAS1_1631.
Subsystem: Chloroalkane and chloroalkene degradation

- Formamide + H2O => NH3 + Formate in the cytosol. Formamidase (EC 3.5.1.49), encoded by hhq:HPSH169_06155.
- L-3-Cyanoalanine + L-Glutamate <=> gamma-Glutamyl-beta-cyanoalanine + H2O in the cytosol. (5-Glutamyl)-peptide:amino-acid 5-glutamyltransferase (EC 2.3.2.2), encoded by hhr:HPSH417_05300.
Subsystem: Cyanoamino acid metabolism

- NH3 + Toxopyrimidine => (4-amino-2-methylpyrimidin-5-yl)methanaminium + H2O + H+ in the cytosol. 4-amino-5-aminomethyl-2-methylpyrimidine aminohydrolase (EC 3.5.99.2), encoded by hhr:HPSH417_06325.
Subsystem: base-degraded thiamine salvage

- D-fructose-6-phosphate + Glyceraldehyde3-phosphate <=> D-Xylulose5-phosphate + D-Erythrose4-phosphate in the cytosol. Transketolase, Putative (EC 2.2.1.1), encoded by hhq:HPSH169_01980.
- Glycerone-phosphate + D-Erythrose4-phosphate <=> Sedoheptulose 1,7-bisphosphate in the cytosol. Sedoheptulose 1,7-Bisphosphate D-Glyceraldehyde-3-Phosphate-Lyase (EC 4.1.2.-, 4.1.2.13), encoded by hhq:HPSH169_00855.
Subsystem: Carbon fixation in photosynthetic organisms

- D-Ribulose5-phosphate <=> D-Arabinose5-phosphate in the cytosol. D-Arabinose-5-Phosphate Aldose-Ketose-Isomerase (EC 5.3.1.13), encoded by hhr:HPSH417_06930.
Subsystem: superpathway of (Kdo)2-lipid A biosynthesis

- 2 Acetyl-CoA <=> CoA + Acetoacetyl-CoA in the cytosol. Acetyl-Coa C-Acyltransferase, Putative / 3-Ketoacyl-Coa Thiolase, Putative (EC 2.3.1.9), encoded by hhr:HPSH417_03305.
- 1-Alcohol + NAD <=> RCHO + NADH + H+ in the cytosol. primary_alcohol:NAD+ oxidoreductase (EC 1.1.1.1, 1.1.1.71), encoded by hya:HY04AAS1_1631.
Subsystem: Fatty Acid Degradation

- Butyryl-CoA + Acetyl-CoA <=> 3-Oxohexanoyl-CoA + CoA in the cytosol. Acetyl-Coa C-Acyltransferase, Putative / 3-Ketoacyl-Coa Thiolase, Putative (EC 2.3.1.16, 2.3.1.9), encoded by hhr:HPSH417_03305.
Subsystem: Fatty acid elongation

- Aminofructose 6-phosphate + ribose-5-phosphate <=> Iminoerythrose 4-phosphate + Sedoheptulose7-phosphate in the cytosol. 1-deoxy-1-imino-D-erythrose 4-phosphate synthase (EC 2.2.1.1), encoded by hhq:HPSH169_01980.
Subsystem: Biosynthesis of ansamycins

- Sulfatide + H2O <=> Cerebroside + Sulfate + H+ in the cytosol. Sulfatide sulfohydrolase (EC 3.1.6.1, 3.1.6.8), encoded by vir:X953_15095.
Subsystem: Sphingolipid metabolism

- Estrone 3-sulfate + H2O => Estrone + Sulfate + H+ in the cytosol. Estrone 3-sulfate sulfohydrolase (EC 3.1.6.1, 3.1.6.2), encoded by vir:X953_15095.
Subsystem: Steroid hormone biosynthesis

- Chloral hydrate + NADH + H+ <=> Trichloroethanol + H2O + NAD in the cytosol. Trichloroethanol:NAD+ oxidoreductase (EC 1.1.1.1), encoded by hya:HY04AAS1_1631.
Subsystem: Metabolism of xenobiotics by cytochrome P450

- (2-Naphthyl)methanol + NAD <=> 2-Naphthaldehyde + NADH + H+ in the cytosol. Alcohol:Nad+ Oxidoreductase (EC 1.1.1.1), encoded by hya:HY04AAS1_1631.
- 1-Naphthalenemethanol + NAD <=> 1-Naphthaldehyde + NADH + H+ in the cytosol. 1-Hydroxymethylnaphthalene:Nad+ Oxidoreductase (EC 1.1.1.1), encoded by hya:HY04AAS1_1631.
Subsystem: Naphthalene degradation

- 3,4-Dihydroxymandelaldehyde + NADH + H+ <=> 3,4-Dihydroxyphenylethyleneglycol + NAD in the cytosol. 3,4-Dihydroxyphenylglycolaldehyde Reductase (EC 1.1.1.1), encoded by hya:HY04AAS1_1631.
Subsystem: Tyrosine metabolism

- Retinol + NAD <=> Retinal + NADH + H+ in the cytosol. Retinol Dehydrogenase (EC 1.1.1.1, 1.1.1.105), encoded by hya:HY04AAS1_1631.
Subsystem: Retinol metabolism

- ATP + CoA + Propionate => PPi + AMP + H+ + Propionyl-CoA in the cytosol. Propionate--Coa Ligase (EC 6.2.1.1, 6.2.1.17), encoded by lok:Loa_02491.
Subsystem: beta-alanine biosynthesis II

- Lecithin + H2O <=> Arachidonate + 2-Lysolecithin in the cytosol. Phosphatidylcholine 2-acylhydrolase (EC 3.1.1.4), encoded by hhr:HPSH417_02380.
Subsystem: Arachidonic acid metabolism

- H2O + Lecithin <=> Linoleate + 2-Lysolecithin in the cytosol. Phosphatidylcholine 2-acylhydrolase (EC 3.1.1.4), encoded by hhr:HPSH417_02380.
Subsystem: Linoleic acid metabolism

- H2O + Lecithin <=> Linolenate + 3-Lysolecithin in the cytosol. rxn07650 (EC 3.1.1.32), encoded by hhr:HPSH417_02380.
- H2O + Lecithin <=> Linolenate + 2-Lysolecithin in the cytosol. rxn07649 (EC 3.1.1.4), encoded by hhr:HPSH417_02380.
Subsystem: alpha-Linolenic acid metabolism

- GM2 + H2O <=> N-Acetyl-beta-D-galactosamine + GM3 in the cytosol. N-Acetyl-D-galactosaminyl-(N-acetylneuraminyl)-D-galactosyl-D- glucosylceramide N-acetylhexosaminohydrolase (EC 3.2.1.52), encoded by gdj:Gdia_1396.
Subsystem: Glycosphingolipid biosynthesis - ganglio series

- H2O + Trehalose 6-phosphate <=> beta-D-Glucose + beta-D-Glucose 6-phosphate in the cytosol. R06113 (EC 3.2.1.122, 3.2.1.93), encoded by elp:P12B_c3817.
Subsystem: trehalose degradation I (low osmolarity)

- H2O + H+ + 5-Methylthioadenosine <=> 5'-Deoxy-5'-methylthioinosine + NH3 in the cytosol. S-Methyl-5'-Thioadenosine Amidohydrolase (EC 3.5.4.31), encoded by mig:Metig_0166.
Subsystem: S-methyl-5'-thioadenosine degradation III

- 2-Hydroxymuconate <=> 4-Oxalocrotonate in the cytosol. 4-oxalocrotonate tautomerase (EC 5.3.2.-, 5.3.2.6), encoded by hps:HPSH_04870.
Subsystem: Benzoate degradation

- 2-Hydroxy-5-methyl-cis,cis-muconate <=> 2-Oxo-5-methyl-cis-muconate in the cytosol. 2-Hydroxy-5-Methyl-Cis,Cis-Muconate 2-Oxo-5-Methyl-Cis-Muconate Isomerase (EC 5.3.2.-), encoded by hps:HPSH_04870.
Subsystem: Xylene degradation

- H+ + 6 Glycolate => 4 H2O + 2 CO2 + Acetate + 2 Succinate in the cytosol. RXN-1744, no gene assigned.
Subsystem: glycolate degradation II

- Squalene 2,3-oxide <=> Cycloartenol in the cytosol. (S)-2,3-Epoxysqualene mutase (cyclizing, cycloartenol-forming) (EC 5.4.99.8), no gene assigned.
Subsystem: Steroid biosynthesis

- Glycerol-3-phosphate + Stearoyl-[acyl-carrier protein] <=> 1-octadecanoyl-sn-glycerol 3-phosphate + ACP in the cytosol. glycerol-3-phosphate acyltransferase (C18:0), no gene assigned.
Subsystem: oleate biosynthesis III (cyanobacteria)

- 11 NADPH + S-Adenosyl-L-methionine + Acetyl-CoA + 18 H+ + 8 Malonyl-CoA => Dihydromonacolin L + 6 H2O + 11 NADP + 9 CoA + 8 CO2 + S-Adenosyl-homocysteine in the cytosol. Acyl-Coa:Malonyl-Coa C-Acyltransferase (Decarboxylating, Oxoacyl- And Enoyl-Reducing, Thioester-Hydrolysing) (EC 2.3.1.161), no gene assigned.
Subsystem: lovastatin biosynthesis

- H2O + Acetoacetyl-CoA => CoA + H+ + Acetoacetate in the cytosol. Acetoacetyl-CoA hydrolase (EC 3.1.2.11), no gene assigned.
Subsystem: Butanoate metabolism

- ATP + L-Leucine + Indoleacetate => PPi + AMP + H+ in the cytosol. rxn46381_c, no gene assigned.
Subsystem: superpathway of indole-3-acetate conjugate biosynthesis

- ADP + H+ => ATP + PAN in the cytosol. type III pantothenate kinase (EC 2.7.1.33), no gene assigned.
Subsystem: superpathway of coenzyme A biosynthesis III (mammals)

- ATP + L-Glutamate + Putrescine => ADP + Phosphate + H+ in the cytosol. rxn41010_c (EC 6.3.1.11), no gene assigned.
Subsystem: superpathway of L-arginine, putrescine, and 4-aminobutanoate degradation

- CTP + (2R)-2,3-bis(octadecanoyloxy)propyl phosphate <=> PPi + CDP-1,2-dioctadecanoylglycerol in the cytosol. Cytidine Diphosphoglyceride Pyrophosphorylase (EC 2.7.7.41), no gene assigned.
Subsystem: superpathway of phospholipid biosynthesis I (bacteria)

- 8 Reduced-ferredoxins + 16 H2O + 16 ATP + N2 <=> 8 Oxidized-ferredoxins + 16 ADP + 16 Phosphate + 2 NH3 + 6 H+ + H2 in the cytosol. NITROGENASE-RXN (EC 1.18.6.1), no gene assigned.
Subsystem: nitrogen fixation I (ferredoxin)

- NADPH + H+ + (2E)-Hexadecenoyl-[acp] <=> NADP + Palmitoyl-ACP in the cytosol. Trans Hexadecenoyl-[Acp] Reductase (Nadph, B-Specific) (EC 1.3.1.10, 1.3.1.39), no gene assigned.
Subsystem: palmitate biosynthesis I (animals and fungi)